KBase model GCF_000235405.2: Inorganic Ion Transport and Metabolism
Organism: Fervidobacterium pennivorans DSM 9078
7 reactions and 9 genes.
The model file names no subsystems; reactions are grouped by the subsystem or pathway that their identifiers have in BiGG, VMH, KEGG or MetaCyc, so a group may be only a fragment of its pathway.

1. Cadmium-translocating P-type ATPase, EC 3.6.3.3, 3.6.3.46, 3.A.3.-.-
   H2O [cytosol] + ATP [cytosol] + Cd2+ [cytosol] → ADP [cytosol] + Phosphate [cytosol] + H+ [cytosol] + Cd2+ [extracellular space]
   Genes: FERPE_RS08690

2. iron (II) transport via ABC system
   H2O [cytosol] + ATP [cytosol] + Fe2+ [extracellular space] → ADP [cytosol] + Phosphate [cytosol] + H+ [cytosol] + Fe2+ [cytosol]
   Genes: FERPE_RS03890

3. phosphate-transporting ATPase, EC 3.6.3.27, 3.A.1.7.-, 7.3.2.1
   H2O [cytosol] + ATP [cytosol] + Phosphate [extracellular space] ⇌ ADP [cytosol] + 2 Phosphate [cytosol] + H+ [cytosol]
   Genes: FERPE_RS08805 and FERPE_RS08810 and FERPE_RS08820 and FERPE_RS08815

4. zinc transport via ABC system, EC 3.A.1.15.-, 7.2.2.s
   H2O [cytosol] + ATP [cytosol] + Zn2+ [extracellular space] → ADP [cytosol] + Phosphate [cytosol] + Zn2+ [cytosol] + H+ [cytosol]
   Genes: FERPE_RS05815 and FERPE_RS05820 and FERPE_RS05825

5. ATP phosphohydrolase (ferric-ion-transporting), EC 3.6.3.30, 7.2.2.e
   H2O [cytosol] + ATP [cytosol] + fe3 [extracellular space] → ADP [cytosol] + Phosphate [cytosol] + H+ [cytosol] + fe3 [cytosol]

6. Mercury (Hg+2) ABC transporter
   H2O [cytosol] + ATP [cytosol] + Hg2+ [cytosol] → ADP [cytosol] + Phosphate [cytosol] + H+ [cytosol] + Hg2+ [extracellular space]
   Genes: FERPE_RS08690

7. Hydrogen sulfide oxidation
   Sulfate + H+ → 2 O2 + H2S  (cytosol)

Genes: FERPE_RS08690, FERPE_RS03890, FERPE_RS08805, FERPE_RS08810, FERPE_RS08820, FERPE_RS08815, FERPE_RS05815, FERPE_RS05820, FERPE_RS05825